One subsystem of SRR9274689.asm1 (Gibbons-Lab/2021_microbiome_course_data), a genome-scale metabolic model of an organism or community that the file does not name: 28 reactions and 30 genes.
The model file names no subsystems; reactions are grouped by the subsystem or pathway that their identifiers have in BiGG, VMH, KEGG or MetaCyc, so a group may be only a fragment of its pathway.

reaction | equation | compartment | EC | gene rule | PMID
Adenylosuccinate synthase | L-Aspartate + GTP + IMP → N6-(1,2-Dicarboxyethyl)-AMP + GDP + 2 H+ + Phosphate | cytosol | 6.3.4.4 | k141_220_16 | -
Adenylsuccinate lyase | N6-(1,2-Dicarboxyethyl)-AMP ⇌ AMP + Fumarate | cytosol | 4.3.2.2 | k141_128_6 | -
Adenylosuccinate lyase | (S)-2-[5-Amino-1-(5-phospho-D-ribosyl)imidazole-4-carboxamido]succinate ⇌ 5-Amino-1-(5-Phospho-D-ribosyl)imidazole-4-carboxamide + Fumarate | cytosol | 4.3.2.2 | k141_128_6 | -
Phosphoribosylaminoimidazolecarboxamide formyltransferase | 10-Formyltetrahydrofolate + 5-Amino-1-(5-Phospho-D-ribosyl)imidazole-4-carboxamide ⇌ 5-Formamido-1-(5-phospho-D-ribosyl)imidazole-4-carboxamide + 5,6,7,8-Tetrahydrofolate | cytosol | 2.1.2.3 | k141_50_34 or k141_58_34 | -
IMP cyclohydrolase | H2O + IMP ⇌ 5-Formamido-1-(5-phospho-D-ribosyl)imidazole-4-carboxamide | cytosol | 2.1.2.3, 3.5.4.10 | k141_50_34 or k141_58_34 | -
Phosphoribosylglycinamide formyltransferase | 10-Formyltetrahydrofolate + N1-(5-Phospho-D-ribosyl)glycinamide ⇌ N2-Formyl-N1-(5-phospho-D-ribosyl)glycinamide + H+ + 5,6,7,8-Tetrahydrofolate | cytosol | 2.1.2.2 | k141_159_27 or k141_212_14 or k141_21_8 or k141_272_3 | -
Phosphoribosylformylglycinamidine synthase | ATP + N2-Formyl-N1-(5-phospho-D-ribosyl)glycinamide + L-Glutamine + H2O → ADP + 2-(Formamido)-N1-(5-phospho-D-ribosyl)acetamidine + L-Glutamate + 2 H+ + Phosphate | cytosol | 6.3.5.3 | k141_93_7 | -
Phosphoribosylaminoimidazole synthase | ATP + 2-(Formamido)-N1-(5-phospho-D-ribosyl)acetamidine → ADP + 5-amino-1-(5-phospho-D-ribosyl)imidazole + H+ + Phosphate | cytosol | 6.3.3.1 | k141_21_8 | -
Phosphoribosylaminoimidazole carboxylase | 5-amino-1-(5-phospho-D-ribosyl)imidazole + ATP + Bicarbonate → 5-phosphoribosyl-5-carboxyaminoimidazole + ADP + H+ + Phosphate | cytosol | 6.3.4.18 | k141_212_14 or k141_215_20 | -
Phosphoribosylaminoimidazole carboxylase (mutase rxn) | 5-amino-1-(5-phospho-D-ribosyl)imidazole-4-carboxylate ⇌ 5-phosphoribosyl-5-carboxyaminoimidazole | cytosol | 5.4.99.18 | k141_215_20 | -
Fumarate dependent DHORD | (S)-Dihydroorotate + Fumarate → Orotate + Succinate | cytosol | 1.3.98.1 | k141_103_1 or k141_7_24 | -
Orotate phosphoribosyltransferase | Orotidine 5'-phosphate + Diphosphate ⇌ Orotate + 5-Phospho-alpha-D-ribose 1-diphosphate | cytosol | 2.4.2.10 | k141_268_3 | -
Glutamine phosphoribosyldiphosphate amidotransferase | L-Glutamine + H2O + 5-Phospho-alpha-D-ribose 1-diphosphate → L-Glutamate + Diphosphate + 5-Phospho-beta-D-ribosylamine | cytosol | 2.4.2.14 | k141_117_5 or k141_58_71 | -
Phosphoribosylglycinamide synthase | ATP + Glycine + 5-Phospho-beta-D-ribosylamine ⇌ ADP + N1-(5-Phospho-D-ribosyl)glycinamide + H+ + Phosphate | cytosol | 6.3.4.13 | k141_21_8 | -
GAR transformylase-T | ATP + Formate + N1-(5-Phospho-D-ribosyl)glycinamide → ADP + N2-Formyl-N1-(5-phospho-D-ribosyl)glycinamide + H+ + Phosphate | cytosol | 2.1.2.- | k141_159_27 or k141_212_14 | -
Aspartate carbamoyltransferase | L-Aspartate + Carbamoyl phosphate → N-Carbamoyl-L-aspartate + H+ + Phosphate | cytosol | 2.1.3.2 | k141_230_14 or k141_58_73 | -
Dihydroorotase | (S)-Dihydroorotate + H2O ⇌ N-Carbamoyl-L-aspartate + H+ | cytosol | 3.5.2.3 | k141_137_12 or k141_215_7 or k141_58_73 or k141_92_5 | -
CTP synthase (glutamine) | ATP + L-Glutamine + H2O + UTP → ADP + CTP + L-Glutamate + 2 H+ + Phosphate | cytosol | 6.3.4.2 | k141_241_4 | -
Dihydoorotic acid dehydrogenase (quinone8) | (S)-Dihydroorotate + Ubiquinone-8 → Orotate + Ubiquinol-8 | cytosol | - | k141_103_2 or (k141_103_1 and k141_103_2) | -
Dihydroorotic acid (menaquinone-8) | (S)-Dihydroorotate + Menaquinone 8 → Menaquinol 8 + Orotate | cytosol | - | k141_103_1 and k141_103_2 | -
Dihydoorotic acid dehydrogenase  irreversible | (S)-Dihydroorotate + O2 → Hydrogen peroxide + Orotate | cytosol | 1.3.99.11 | k141_103_1 or (k141_103_1 and k141_103_2) | -
IMP dehydrogenase | H2O + IMP + NAD+ → H+ + NADH + Xanthosine 5'-phosphate | cytosol | 1.1.1.205 | k141_128_22 | -
GMP synthase | ATP + Ammonium + Xanthosine 5'-phosphate → AMP + GMP + 2 H+ + Diphosphate | cytosol | 6.3.5.2 | k141_39_13 | -
Guanylate kinase  GMPdATP | DATP + GMP ⇌ DADP + GDP | cytosol | 2.7.4.8 | k141_160_65 | -
GMP synthase | ATP + L-Glutamine + H2O + Xanthosine 5'-phosphate → AMP + L-Glutamate + GMP + 2 H+ + Diphosphate | cytosol | 6.3.5.2 | k141_39_13 | -
Orotidine-5'-phosphate decarboxylase | H+ + Orotidine 5'-phosphate → CO2 + UMP | cytosol | 4.1.1.23 | k141_125_15 | -
Phosphoribosylaminoimidazolesuccinocarboxamide synthase | 5-amino-1-(5-phospho-D-ribosyl)imidazole-4-carboxylate + L-Aspartate + ATP → (S)-2-[5-Amino-1-(5-phospho-D-ribosyl)imidazole-4-carboxamido]succinate + ADP + H+ + Phosphate | cytosol | 6.3.2.6 | k141_125_5 | -
YUMP synthetase | Alpha-D-Ribose 5-phosphate + Uracil ⇌ H2O + Pseudouridine 5 phosphate | cytosol | - | k141_98_5 or (k141_128_5 and k141_268_22) | -

Genes: k141_128_6, k141_220_16, k141_50_34, k141_58_34, k141_212_14, k141_215_20, k141_230_14, k141_58_73, k141_241_4, k141_103_2, k141_103_1, k141_7_24, k141_137_12, k141_215_7, k141_92_5, k141_159_27, k141_21_8, k141_272_3, k141_160_65, k141_117_5, k141_58_71, k141_39_13, k141_128_22, k141_125_15, k141_268_3, k141_125_5, k141_93_7, k141_98_5, k141_128_5, k141_268_22

Subsystem: Purine and Pyrimidine Biosynthesis